Transport, peroxisome in Yarrowia lipolytica
Subsystem of Genome-scale model of Yarrowia lipolytica W29 (yhong075-sketch/iyali26_gem), a genome-scale metabolic model of Yarrowia lipolytica. It holds 49 reactions and 5 genes.

- stearate [cytoplasm] ⇌ stearate [peroxisome]. octadecanoate (n-C18:0) transport, no gene assigned.
- 4-hydroxy-2-oxoglutarate [cytoplasm] ⇌ 4-hydroxy-2-oxoglutarate [peroxisome]. 4-hydroxy-2-oxoglutarate transport, no gene assigned. MetaNetX MNXR95001.
- O-acetylcarnitine [peroxisome] → O-acetylcarnitine [cytoplasm]. acetylcarnitine transport, no gene assigned. Rhea 74319, 74320; MetaNetX MNXR95412.
- 2-oxoglutarate [cytoplasm] ⇌ 2-oxoglutarate [peroxisome]. AKG transporter, peroxisome, no gene assigned. Rhea 76231, 76232; MetaNetX MNXR95663.
- L-aspartate [cytoplasm] + L-glutamate [peroxisome] ⇌ L-glutamate [cytoplasm] + L-aspartate [peroxisome]. aspartate-glutamate transporter, no gene assigned. Rhea 76307, 76308; MetaNetX MNXR96083.
- (R)-carnitine [cytoplasm] → (R)-carnitine [peroxisome]. carnitine transport, no gene assigned. Rhea 34959, 34960; MetaNetX MNXR96906.
- (R)-carnitine [cytoplasm] + O-acetylcarnitine [peroxisome] → O-acetylcarnitine [cytoplasm] + (R)-carnitine [peroxisome]. carnitine-acetylcarnitine carrier, no gene assigned. Rhea 49912, 49913; MetaNetX MNXR96898.
- carbon dioxide [cytoplasm] ⇌ carbon dioxide [peroxisome]. CO2 transport, no gene assigned. Rhea 74891, 74892; MetaNetX MNXR96810.
- coenzyme A [peroxisome] ⇌ coenzyme A [cytoplasm]. coenzyme A transport, no gene assigned. MetaNetX MNXR96815.
- diphosphate [cytoplasm] ⇌ diphosphate [peroxisome]. diphosphate transport, no gene assigned. MetaNetX MNXR103112.
- decanoate [cytoplasm] ⇌ decanoate [peroxisome]. decanoate (n-C10:0) transport, cytoplasm-peroxisome, encoded by YALI1_C05386g [YALI1C05386g]. MetaNetX MNXR97181.
- laurate [cytoplasm] ⇌ laurate [peroxisome]. laurate (n-C12:0) transport, cytoplasm-peroxisome, encoded by YALI1_C05386g [YALI1C05386g].
- myristate [cytoplasm] ⇌ myristate [peroxisome]. myristate (n-C14:0) transport, cytoplasm-peroxisome, encoded by YALI1_C05386g [YALI1C05386g].
- palmitate [cytoplasm] ⇌ palmitate [peroxisome]. palmitate (n-C16:0) transport, cytoplasm-peroxisome, encoded by YALI1_C05386g [YALI1C05386g].
- palmitoleate [cytoplasm] ⇌ palmitoleate [peroxisome]. palmitoleate (n-C16:1) transport, cytoplasm-peroxisome, encoded by YALI1_C05386g [YALI1C05386g].
- octanoate [cytoplasm] ⇌ octanoate [peroxisome]. octanoate (n-C8:0) transport, cytoplasm-peroxisome, encoded by YALI1_C05386g [YALI1C05386g]. Rhea 29759, 29760; MetaNetX MNXR99126.
- glyoxylate [cytoplasm] ⇌ glyoxylate [peroxisome]. glyoxylate transport, no gene assigned. Rhea 29723, 29724; MetaNetX MNXR100306.
- erythro-4-hydroxy-L-glutamic acid [cytoplasm] ⇌ erythro-4-hydroxy-L-glutamic acid [peroxisome]. L-erythro-4-hydroxyglutamate transport, no gene assigned. MetaNetX MNXR97841.
- NMN [cytoplasm] ⇌ NMN [peroxisome]. NMN transport, no gene assigned.
- oxygen [cytoplasm] ⇌ oxygen [peroxisome]. O2 transport, no gene assigned. MetaNetX MNXR102090.
- TRX1-disulphide [cytoplasm] ⇌ TRX1-disulphide [peroxisome]. oxidized thioredoxin transport, no gene assigned. MetaNetX MNXR146577.
- TRX1 [cytoplasm] ⇌ TRX1 [peroxisome]. reduced thioredoxin transport, no gene assigned. MetaNetX MNXR104924.
- L-tyrosine [cytoplasm] ⇌ L-tyrosine [peroxisome]. tyrosine transport, no gene assigned. Rhea 68572, 68573; MetaNetX MNXR105002.
- H2O [cytoplasm] ⇌ H2O [peroxisome]. water diffusion, no gene assigned.
- H2O [cytoplasm] + ATP [cytoplasm] + lauroyl-CoA [cytoplasm] → phosphate [cytoplasm] + ADP [cytoplasm] + lauroyl-CoA [peroxisome]. fatty acyl-CoA transport via ABC system (C12:0), encoded by YALI1_D05320g [YALI1D05320g] and COBRAProtein888 [YALI1A06361g].
- H2O [cytoplasm] + ATP [cytoplasm] + myristoyl-CoA [cytoplasm] → phosphate [cytoplasm] + ADP [cytoplasm] + myristoyl-CoA [peroxisome]. fatty acyl-CoA transport via ABC system (C14:0), encoded by YALI1_D05320g [YALI1D05320g] and COBRAProtein888 [YALI1A06361g].
- H2O [cytoplasm] + ATP [cytoplasm] + palmitoyl-CoA [cytoplasm] → phosphate [cytoplasm] + ADP [cytoplasm] + palmitoyl-CoA [peroxisome]. fatty acyl-CoA transport via ABC system (C16:0), encoded by YALI1_D05320g [YALI1D05320g] and COBRAProtein888 [YALI1A06361g].
- H2O [cytoplasm] + ATP [cytoplasm] + palmitoleoyl-CoA [cytoplasm] → phosphate [cytoplasm] + ADP [cytoplasm] + palmitoleoyl-CoA [peroxisome]. fatty acyl-CoA transport via ABC system (C16:1), encoded by YALI1_D05320g [YALI1D05320g] and COBRAProtein888 [YALI1A06361g].
- Hexadecenoyl-CoA [cytoplasm] ⇌ palmitoleoyl-CoA [peroxisome]. Hexadecenoyl-CoA transport (EC 5.3.3.8), no gene assigned. MetaNetX MNXR135836.
- H2O [cytoplasm] + ATP [cytoplasm] + stearoyl-CoA [cytoplasm] → phosphate [cytoplasm] + ADP [cytoplasm] + stearoyl-CoA [peroxisome]. fatty acyl-CoA transport via ABC system (C18:0), encoded by YALI1_D05320g [YALI1D05320g] and COBRAProtein888 [YALI1A06361g].
- H2O [cytoplasm] + ATP [cytoplasm] + oleoyl-CoA [cytoplasm] → phosphate [cytoplasm] + ADP [cytoplasm] + oleoyl-CoA [peroxisome]. fatty acyl-CoA transport via ABC system (C18:1), encoded by YALI1_D05320g [YALI1D05320g] and COBRAProtein888 [YALI1A06361g].
- H2O [cytoplasm] + ATP [cytoplasm] + icosanoyl-CoA [cytoplasm] → H+_p+1 [cytoplasm] + phosphate [cytoplasm] + ADP [cytoplasm] + icosanoyl-CoA [peroxisome]. fatty acyl-CoA transport via ABC system (C20:0), encoded by YALI1_D05320g [YALI1D05320g] and COBRAProtein888 [YALI1A06361g].
- H+_p+1 [cytoplasm] ⇌ H+_p+1 [peroxisome]. H+ diffusion, no gene assigned. MetaNetX MNXR03.
- H+_p+1 [peroxisome] + ATP [cytoplasm] + ADP [peroxisome] → H+_p+1 [cytoplasm] + ADP [cytoplasm] + ATP [peroxisome]. ADP/ATP transporter, encoded by YALI1_E03623g [YALI1E03623g]. Rhea 34999, 35000; MetaNetX MNXR96139.
- Acetate [peroxisome] + H+_p+1 [cytoplasm] ⇌ acetate [cytoplasm]. Acetate transport, no gene assigned. MetaNetX MNXR198283.
- H+_p+1 [peroxisome] + ATP [cytoplasm] + AMP [peroxisome] → H+_p+1 [cytoplasm] + AMP [cytoplasm] + ATP [peroxisome]. AMP/ATP transporter, encoded by YALI1_E03623g [YALI1E03623g].
- H2O [cytoplasm] + ATP [cytoplasm] + docosanoyl-CoA [cytoplasm] → phosphate [cytoplasm] + ADP [cytoplasm] + docosanoyl-CoA [peroxisome]. fatty acyl-CoA transport via ABC system (C22:0), encoded by YALI1_D05320g [YALI1D05320g] and COBRAProtein888 [YALI1A06361g].
- H2O [cytoplasm] + ATP [cytoplasm] + tetracosanoyl-CoA [cytoplasm] → phosphate [cytoplasm] + ADP [cytoplasm] + tetracosanoyl-CoA [peroxisome]. fatty acyl-CoA transport via ABC system (C24:0), encoded by YALI1_D05320g [YALI1D05320g] and COBRAProtein888 [YALI1A06361g].
- H2O [cytoplasm] + ATP [cytoplasm] + hexacosanoyl-CoA [cytoplasm] → phosphate [cytoplasm] + ADP [cytoplasm] + hexacosanoyl-CoA [peroxisome]. fatty acyl-CoA transport via ABC system (C26:0), encoded by YALI1_D05320g [YALI1D05320g] and COBRAProtein888 [YALI1A06361g].
- butyrate [cytoplasm] ⇌ butyrate [peroxisome]. butyrate (n-C4:0) transport, cytoplasm-peroxisome, encoded by YALI1_C05386g [YALI1C05386g]. Rhea 45248, 45249; MetaNetX MNXR96352.
- hexanoate [cytoplasm] ⇌ hexanoate [peroxisome]. hexanoate (n-C6:0) transport, cytoplasm-peroxisome, encoded by YALI1_C05386g [YALI1C05386g] or YALI1_E20016g [YALI1E20016g]. MetaNetX MNXR100750.
- oleate [cytoplasm] ⇌ oleate [peroxisome]. octadecenoate (n-C18:1) transport, cytoplasm-peroxisome, encoded by YALI1_C05386g [YALI1C05386g].
- H2O [cytoplasm] + ATP [cytoplasm] + linoleoyl-CoA [cytoplasm] → phosphate [cytoplasm] + ADP [cytoplasm] + linoleoyl-CoA [peroxisome]. fatty acyl-CoA transport via ABC system (C18:2), encoded by YALI1_D05320g [YALI1D05320g] and COBRAProtein888 [YALI1A06361g]. MetaNetX MNXR190978.
- linoleate [cytoplasm] ⇌ linoleate [peroxisome]. octadecenoate (n-C18:1) transport, cytoplasm-peroxisome, encoded by YALI1_C05386g [YALI1C05386g].
- Glycolate [cytoplasm] ⇌ Glycolate [peroxisome]. Glycolate transport, no gene assigned. Rhea 29447, 29448; MetaNetX MNXR145094.
- hydrogen peroxide [cytoplasm] ⇌ Hydrogen peroxide [peroxisome]. Glycolate transport, no gene assigned. Rhea 74375, 74376; MetaNetX MNXR98640.
- citrate [cytoplasm] + isocitrate [peroxisome] ⇌ citrate [peroxisome] + isocitrate [cytoplasm]. citrate/isocitrate antiport, no gene assigned. KEGG R01324; MetaNetX MNXR96755.
- citrate [peroxisome] + (S)-malate [cytoplasm] ⇌ citrate [cytoplasm] + (S)-malate [peroxisome]. citrate/malate antiport, no gene assigned. Rhea 72483, 72484; MetaNetX MNXR96753.
- oxaloacetate [cytoplasm] + (S)-malate [peroxisome] ⇌ oxaloacetate [peroxisome] + (S)-malate [cytoplasm]. malate/oxaloacetate shuttle, no gene assigned. MetaNetX MNXR101346.